Fatty acid metabolism - Staphylococcus aureus 04-02981 (MRSA)
KEGG pathway suy01212
Organism: Staphylococcus aureus 04-02981 (MRSA) (Prokaryotes > Bacteria > Bacilli > Staphylococcus)
Derived from the reference map by orthology, which does not show that the pathway is active here.
Class: Pathway map

Fatty acid biosynthesis, elongation (module M00083, complete in this genome)
(1) Acetyl-[acyl-carrier protein] + Malonyl-[acyl-carrier protein] => Acetoacetyl-[acp]. Acetyl-[acyl-carrier protein] + Malonyl-[acyl-carrier protein] <=> Acetoacetyl-[acp] + CO2 + Acyl-carrier protein (R04355, EC 2.3.1.179). Catalysed by 3-oxoacyl-[acyl-carrier-protein] synthase II: SA2981_0939.
(2) Acetoacetyl-[acp] => (3R)-3-Hydroxybutanoyl-[acyl-carrier protein]. (3R)-3-Hydroxybutanoyl-[acyl-carrier protein] + NADP+ <=> Acetoacetyl-[acp] + NADPH + H+ (R04533, EC 1.1.1.100). Catalysed by 3-oxoacyl-[acyl-carrier protein] reductase: fabG (SA2981_1189), SA2981_1238.
(3) (3R)-3-Hydroxybutanoyl-[acyl-carrier protein] => But-2-enoyl-[acyl-carrier protein]. (3R)-3-Hydroxybutanoyl-[acyl-carrier protein] <=> But-2-enoyl-[acyl-carrier protein] + H2O (R04428, EC 4.2.1.59). Catalysed by 3-hydroxyacyl-[acyl-carrier-protein] dehydratase: SA2981_2039.
(4) But-2-enoyl-[acyl-carrier protein] => Butyryl-[acp]. Butyryl-[acp] + NAD+ <=> But-2-enoyl-[acyl-carrier protein] + NADH + H+ (R04429, EC 1.3.1.9). Catalysed by enoyl-[acyl-carrier protein] reductase I: fabI (SA2981_0965). Alternatively: Butyryl-[acp] + NADP+ <=> But-2-enoyl-[acyl-carrier protein] + NADPH + H+ (R04430, EC 1.3.1.10). Catalysed by enoyl-[acyl-carrier protein] reductase I: fabI.
(5) Butyryl-[acp] + Malonyl-[acyl-carrier protein] => 3-Oxohexanoyl-[acp]. Butyryl-[acp] + Malonyl-[acyl-carrier protein] <=> 3-Oxohexanoyl-[acp] + CO2 + Acyl-carrier protein (R04952, EC 2.3.1.179). Catalysed by 3-oxoacyl-[acyl-carrier-protein] synthase II: SA2981_0939.
(6) 3-Oxohexanoyl-[acp] => (3R)-3-Hydroxyhexanoyl-[acyl-carrier protein]. (3R)-3-Hydroxyhexanoyl-[acyl-carrier protein] + NADP+ <=> 3-Oxohexanoyl-[acp] + NADPH + H+ (R04953, EC 1.1.1.100). Catalysed by 3-oxoacyl-[acyl-carrier protein] reductase: fabG, SA2981_1238.
(7) (3R)-3-Hydroxyhexanoyl-[acyl-carrier protein] => trans-Hex-2-enoyl-[acp]. (3R)-3-Hydroxyhexanoyl-[acyl-carrier protein] <=> trans-Hex-2-enoyl-[acp] + H2O (R04954, EC 4.2.1.59). Catalysed by 3-hydroxyacyl-[acyl-carrier-protein] dehydratase: SA2981_2039.
(8) trans-Hex-2-enoyl-[acp] => Hexanoyl-[acp]. Hexanoyl-[acp] + NAD+ <=> trans-Hex-2-enoyl-[acp] + NADH + H+ (R04955, EC 1.3.1.9). Catalysed by enoyl-[acyl-carrier protein] reductase I: fabI. Alternatively: Hexanoyl-[acp] + NADP+ <=> trans-Hex-2-enoyl-[acp] + NADPH + H+ (R04956, EC 1.3.1.10). Catalysed by enoyl-[acyl-carrier protein] reductase I: fabI.
(9) Hexanoyl-[acp] + Malonyl-[acyl-carrier protein] => 3-Oxooctanoyl-[acp]. Hexanoyl-[acp] + Malonyl-[acyl-carrier protein] <=> 3-Oxooctanoyl-[acp] + CO2 + Acyl-carrier protein (R04957, EC 2.3.1.179). Catalysed by 3-oxoacyl-[acyl-carrier-protein] synthase II: SA2981_0939.
(10) 3-Oxooctanoyl-[acp] => (3R)-3-Hydroxyoctanoyl-[acyl-carrier protein]. (3R)-3-Hydroxyoctanoyl-[acyl-carrier protein] + NADP+ <=> 3-Oxooctanoyl-[acp] + NADPH + H+ (R04536, EC 1.1.1.100). Catalysed by 3-oxoacyl-[acyl-carrier protein] reductase: fabG, SA2981_1238.
(11) (3R)-3-Hydroxyoctanoyl-[acyl-carrier protein] => trans-Oct-2-enoyl-[acp]. (3R)-3-Hydroxyoctanoyl-[acyl-carrier protein] <=> trans-Oct-2-enoyl-[acp] + H2O (R04537, EC 4.2.1.59). Catalysed by 3-hydroxyacyl-[acyl-carrier-protein] dehydratase: SA2981_2039.
(12) trans-Oct-2-enoyl-[acp] => Octanoyl-[acp]. Octanoyl-[acp] + NAD+ <=> trans-Oct-2-enoyl-[acp] + NADH + H+ (R04958, EC 1.3.1.9). Catalysed by enoyl-[acyl-carrier protein] reductase I: fabI. Alternatively: Octanoyl-[acp] + NADP+ <=> trans-Oct-2-enoyl-[acp] + NADPH + H+ (R04959, EC 1.3.1.10). Catalysed by enoyl-[acyl-carrier protein] reductase I: fabI.
(13) Octanoyl-[acp] + Malonyl-[acyl-carrier protein] => 3-Oxodecanoyl-[acp]. Octanoyl-[acp] + Malonyl-[acyl-carrier protein] <=> 3-Oxodecanoyl-[acp] + CO2 + Acyl-carrier protein (R04960, EC 2.3.1.179). Catalysed by 3-oxoacyl-[acyl-carrier-protein] synthase II: SA2981_0939.
(14) 3-Oxodecanoyl-[acp] => (3R)-3-Hydroxydecanoyl-[acyl-carrier protein]. (3R)-3-Hydroxydecanoyl-[acyl-carrier protein] + NADP+ <=> 3-Oxodecanoyl-[acp] + NADPH (R04534, EC 1.1.1.100). Catalysed by 3-oxoacyl-[acyl-carrier protein] reductase: fabG, SA2981_1238.
(15) (3R)-3-Hydroxydecanoyl-[acyl-carrier protein] => trans-Dec-2-enoyl-[acp]. (3R)-3-Hydroxydecanoyl-[acyl-carrier protein] <=> trans-Dec-2-enoyl-[acp] + H2O (R04535, EC 4.2.1.59). Catalysed by 3-hydroxyacyl-[acyl-carrier-protein] dehydratase: SA2981_2039.
(16) trans-Dec-2-enoyl-[acp] => Decanoyl-[acp]. Decanoyl-[acp] + NAD+ <=> trans-Dec-2-enoyl-[acp] + NADH + H+ (R04961, EC 1.3.1.9). Catalysed by enoyl-[acyl-carrier protein] reductase I: fabI. Alternatively: Decanoyl-[acp] + NADP+ <=> trans-Dec-2-enoyl-[acp] + NADPH + H+ (R04962, EC 1.3.1.10). Catalysed by enoyl-[acyl-carrier protein] reductase I: fabI.
(17) Decanoyl-[acp] + Malonyl-[acyl-carrier protein] => 3-Oxododecanoyl-[acp]. Decanoyl-[acp] + Malonyl-[acyl-carrier protein] <=> 3-Oxododecanoyl-[acp] + CO2 + Acyl-carrier protein (R04963, EC 2.3.1.179). Catalysed by 3-oxoacyl-[acyl-carrier-protein] synthase II: SA2981_0939.
(18) 3-Oxododecanoyl-[acp] => (3R)-3-Hydroxydodecanoyl-[acyl-carrier protein]. (3R)-3-Hydroxydodecanoyl-[acyl-carrier protein] + NADP+ <=> 3-Oxododecanoyl-[acp] + NADPH + H+ (R04964, EC 1.1.1.100). Catalysed by 3-oxoacyl-[acyl-carrier protein] reductase: fabG, SA2981_1238.
(19) (3R)-3-Hydroxydodecanoyl-[acyl-carrier protein] => trans-Dodec-2-enoyl-[acp]. (3R)-3-Hydroxydodecanoyl-[acyl-carrier protein] <=> trans-Dodec-2-enoyl-[acp] + H2O (R04965, EC 4.2.1.59). Catalysed by 3-hydroxyacyl-[acyl-carrier-protein] dehydratase: SA2981_2039.
(20) trans-Dodec-2-enoyl-[acp] => Dodecanoyl-[acyl-carrier protein]. Dodecanoyl-[acyl-carrier protein] + NAD+ <=> trans-Dodec-2-enoyl-[acp] + NADH + H+ (R04724, EC 1.3.1.9). Catalysed by enoyl-[acyl-carrier protein] reductase I: fabI. Alternatively: Dodecanoyl-[acyl-carrier protein] + NADP+ <=> trans-Dodec-2-enoyl-[acp] + NADPH + H+ (R04725, EC 1.3.1.10). Catalysed by enoyl-[acyl-carrier protein] reductase I: fabI.
(21) Dodecanoyl-[acyl-carrier protein] + Malonyl-[acyl-carrier protein] => 3-Oxotetradecanoyl-[acp]. Dodecanoyl-[acyl-carrier protein] + Malonyl-[acyl-carrier protein] <=> 3-Oxotetradecanoyl-[acp] + CO2 + Acyl-carrier protein (R04726, EC 2.3.1.179). Catalysed by 3-oxoacyl-[acyl-carrier-protein] synthase II: SA2981_0939.
(22) 3-Oxotetradecanoyl-[acp] => (3R)-3-Hydroxytetradecanoyl-[acyl-carrier protein]. (3R)-3-Hydroxytetradecanoyl-[acyl-carrier protein] + NADP+ <=> 3-Oxotetradecanoyl-[acp] + NADPH + H+ (R04566, EC 1.1.1.100). Catalysed by 3-oxoacyl-[acyl-carrier protein] reductase: fabG, SA2981_1238.
(23) (3R)-3-Hydroxytetradecanoyl-[acyl-carrier protein] => trans-Tetradec-2-enoyl-[acp]. (3R)-3-Hydroxytetradecanoyl-[acyl-carrier protein] <=> trans-Tetradec-2-enoyl-[acp] + H2O (R04568, EC 4.2.1.59). Catalysed by 3-hydroxyacyl-[acyl-carrier-protein] dehydratase: SA2981_2039.
(24) trans-Tetradec-2-enoyl-[acp] => Tetradecanoyl-[acp]. Tetradecanoyl-[acp] + NAD+ <=> trans-Tetradec-2-enoyl-[acp] + NADH + H+ (R04966, EC 1.3.1.9). Catalysed by enoyl-[acyl-carrier protein] reductase I: fabI. Alternatively: Tetradecanoyl-[acp] + NADP+ <=> trans-Tetradec-2-enoyl-[acp] + NADPH + H+ (R04967, EC 1.3.1.10). Catalysed by enoyl-[acyl-carrier protein] reductase I: fabI.
(25) Tetradecanoyl-[acp] + Malonyl-[acyl-carrier protein] => 3-Oxohexadecanoyl-[acp]. Tetradecanoyl-[acp] + Malonyl-[acyl-carrier protein] <=> 3-Oxohexadecanoyl-[acp] + CO2 + Acyl-carrier protein (R04968, EC 2.3.1.179). Catalysed by 3-oxoacyl-[acyl-carrier-protein] synthase II: SA2981_0939.
(26) 3-Oxohexadecanoyl-[acp] => (3R)-3-Hydroxypalmitoyl-[acyl-carrier protein]. (3R)-3-Hydroxypalmitoyl-[acyl-carrier protein] + NADP+ <=> 3-Oxohexadecanoyl-[acp] + NADPH + H+ (R04543, EC 1.1.1.100). Catalysed by 3-oxoacyl-[acyl-carrier protein] reductase: fabG, SA2981_1238.
(27) (3R)-3-Hydroxypalmitoyl-[acyl-carrier protein] => trans-Hexadec-2-enoyl-[acp]. (3R)-3-Hydroxypalmitoyl-[acyl-carrier protein] <=> trans-Hexadec-2-enoyl-[acp] + H2O (R04544, EC 4.2.1.59). Catalysed by 3-hydroxyacyl-[acyl-carrier-protein] dehydratase: SA2981_2039.
(28) trans-Hexadec-2-enoyl-[acp] => Hexadecanoyl-[acp]. Hexadecanoyl-[acp] + NAD+ <=> trans-Hexadec-2-enoyl-[acp] + NADH + H+ (R04969, EC 1.3.1.9). Catalysed by enoyl-[acyl-carrier protein] reductase I: fabI. Alternatively: Hexadecanoyl-[acp] + NADP+ <=> trans-Hexadec-2-enoyl-[acp] + NADPH + H+ (R04970, EC 1.3.1.10). Catalysed by enoyl-[acyl-carrier protein] reductase I: fabI.

Fatty acid biosynthesis, initiation (module M00082, complete in this genome)
(1) Acetyl-CoA => Malonyl-CoA. ATP + Acetyl-CoA + HCO3- <=> ADP + Orthophosphate + Malonyl-CoA (R00742, EC 6.4.1.2). Catalysed by acetyl-CoA carboxylase, biotin carboxylase subunit: accC (SA2981_1485), accC (SA2981_1564); acetyl-CoA carboxylase carboxyl transferase subunit alpha: accA (SA2981_1658); acetyl-CoA carboxylase carboxyl transferase subunit beta: accB (SA2981_1659); acetyl-CoA carboxylase biotin carboxyl carrier protein: accB (SA2981_1486), accB (SA2981_1565).
(2) Malonyl-CoA => Malonyl-[acyl-carrier protein]. Malonyl-CoA + Acyl-carrier protein <=> CoA + Malonyl-[acyl-carrier protein] (R01626, EC 2.3.1.39). Catalysed by [acyl-carrier-protein] S-malonyltransferase: fabD (SA2981_1188).
(3) From the substrate of step 1: Acetyl-CoA => Acetyl-[acyl-carrier protein]. Reaction R01624. No gene is listed for this step.
(4) Acetyl-[acyl-carrier protein] + Malonyl-[acyl-carrier protein] => Acetoacetyl-[acp]. Reaction R04355 (SA2981_0939), as in step 1 of module M00083.
* Alternative to steps 3-4: Acetyl-CoA + Malonyl-[acyl-carrier protein] => Acetoacetyl-[acp]. Acetyl-CoA + Malonyl-[acyl-carrier protein] <=> Acetoacetyl-[acp] + CoA + CO2 (R10707, EC 2.3.1.180). Catalysed by 3-oxoacyl-[acyl-carrier-protein] synthase III: SA2981_0938.

Further reactions
* (S)-3-Hydroxyhexadecanoyl-CoA <=> 3-Oxopalmitoyl-CoA. (S)-3-Hydroxyhexadecanoyl-CoA + NAD+ <=> 3-Oxopalmitoyl-CoA + NADH + H+ (R04737, EC 1.1.1.35). Catalysed by 3-hydroxyacyl-CoA dehydrogenase: SA2981_0232.
* 3-Oxopalmitoyl-CoA <=> Tetradecanoyl-CoA + Acetyl-CoA. Tetradecanoyl-CoA + Acetyl-CoA <=> CoA + 3-Oxopalmitoyl-CoA (R03991, EC 2.3.1.16). Catalysed by acetyl-CoA acyltransferase: SA2981_0231.
* (S)-3-Hydroxytetradecanoyl-CoA <=> 3-Oxotetradecanoyl-CoA. (S)-3-Hydroxytetradecanoyl-CoA + NAD+ <=> 3-Oxotetradecanoyl-CoA + NADH (R04739, EC 1.1.1.35). Catalysed by 3-hydroxyacyl-CoA dehydrogenase: SA2981_0232.
* 3-Oxotetradecanoyl-CoA <=> Lauroyl-CoA + Acetyl-CoA. Lauroyl-CoA + Acetyl-CoA <=> CoA + 3-Oxotetradecanoyl-CoA (R03858, EC 2.3.1.16). Catalysed by acetyl-CoA acyltransferase: SA2981_0231.
* (S)-3-Hydroxydodecanoyl-CoA <=> 3-Oxododecanoyl-CoA. (S)-3-Hydroxydodecanoyl-CoA + NAD+ <=> 3-Oxododecanoyl-CoA + NADH + H+ (R04741, EC 1.1.1.35). Catalysed by 3-hydroxyacyl-CoA dehydrogenase: SA2981_0232.
* 3-Oxododecanoyl-CoA <=> Decanoyl-CoA + Acetyl-CoA. Decanoyl-CoA + Acetyl-CoA <=> CoA + 3-Oxododecanoyl-CoA (R04742, EC 2.3.1.16). Catalysed by acetyl-CoA acyltransferase: SA2981_0231.
* (S)-Hydroxydecanoyl-CoA <=> 3-Oxodecanoyl-CoA. (S)-Hydroxydecanoyl-CoA + NAD+ <=> 3-Oxodecanoyl-CoA + NADH + H+ (R04743, EC 1.1.1.35). Catalysed by 3-hydroxyacyl-CoA dehydrogenase: SA2981_0232.
* 3-Oxodecanoyl-CoA <=> Octanoyl-CoA + Acetyl-CoA. Octanoyl-CoA + Acetyl-CoA <=> CoA + 3-Oxodecanoyl-CoA (R03778, EC 2.3.1.16). Catalysed by acetyl-CoA acyltransferase: SA2981_0231.
* (S)-3-Hydroxyoctanoyl-CoA <=> 3-Oxooctanoyl-CoA. (S)-3-Hydroxyoctanoyl-CoA + NAD+ <=> 3-Oxooctanoyl-CoA + NADH + H+ (R04745, EC 1.1.1.35). Catalysed by 3-hydroxyacyl-CoA dehydrogenase: SA2981_0232.
* 3-Oxooctanoyl-CoA <=> Hexanoyl-CoA + Acetyl-CoA. Hexanoyl-CoA + Acetyl-CoA <=> CoA + 3-Oxooctanoyl-CoA (R04747, EC 2.3.1.16). Catalysed by acetyl-CoA acyltransferase: SA2981_0231.
* (S)-Hydroxyhexanoyl-CoA <=> 3-Oxohexanoyl-CoA. (S)-Hydroxyhexanoyl-CoA + NAD+ <=> 3-Oxohexanoyl-CoA + NADH + H+ (R04748, EC 1.1.1.35). Catalysed by 3-hydroxyacyl-CoA dehydrogenase: SA2981_0232.
* 3-Oxohexanoyl-CoA <=> Butanoyl-CoA + Acetyl-CoA. Acetyl-CoA + Butanoyl-CoA <=> CoA + 3-Oxohexanoyl-CoA (R01177, EC 2.3.1.16, 2.3.1.9). Catalysed by acetyl-CoA C-acetyltransferase: 3-ketoacyl-CoA thiolase (SA2981_0352), vraB (SA2981_0553); acetyl-CoA acyltransferase: SA2981_0231.
* (S)-3-Hydroxybutanoyl-CoA <=> Acetoacetyl-CoA. (S)-3-Hydroxybutanoyl-CoA + NAD+ <=> Acetoacetyl-CoA + NADH + H+ (R01975, EC 1.1.1.35). Catalysed by 3-hydroxyacyl-CoA dehydrogenase: SA2981_0232.
* Acetoacetyl-CoA <=> Acetyl-CoA. 2 Acetyl-CoA <=> CoA + Acetoacetyl-CoA (R00238, EC 2.3.1.16, 2.3.1.9). Catalysed by acetyl-CoA C-acetyltransferase: 3-ketoacyl-CoA thiolase, vraB; acetyl-CoA acyltransferase: SA2981_0231.
* Hexadecanoic acid => Palmitoyl-CoA. ATP + Hexadecanoic acid + CoA <=> AMP + Palmitoyl-CoA + Diphosphate (R01280, EC 6.2.1.3). Catalysed by long-chain-fatty-acid---CoA ligase: SA2981_0234.
* Hexadecanoyl-[acp] => 3-Oxostearoyl-[acp]. Hexadecanoyl-[acp] + Malonyl-[acyl-carrier protein] <=> 3-Oxostearoyl-[acp] + Acyl-carrier protein + CO2 (R07762, EC 2.3.1.179). Catalysed by 3-oxoacyl-[acyl-carrier-protein] synthase II: SA2981_0939.
* 3-Oxostearoyl-[acp] => (3R)-3-Hydroxyoctadecanoyl-[acyl-carrier protein]. 3-Oxostearoyl-[acp] + NADPH + H+ <=> (3R)-3-Hydroxyoctadecanoyl-[acyl-carrier protein] + NADP+ (R07763, EC 1.1.1.100). Catalysed by 3-oxoacyl-[acyl-carrier protein] reductase: fabG, SA2981_1238.
* (3R)-3-Hydroxyoctadecanoyl-[acyl-carrier protein] => (2E)-Octadecenoyl-[acp]. (3R)-3-Hydroxyoctadecanoyl-[acyl-carrier protein] <=> (2E)-Octadecenoyl-[acp] + H2O (R07764, EC 2.3.1.-, 4.2.1.-). Catalysed by 3-hydroxyacyl-[acyl-carrier-protein] dehydratase: SA2981_2039.
* (2E)-Octadecenoyl-[acp] => Octadecanoyl-[acyl-carrier protein]. (2E)-Octadecenoyl-[acp] + NADH + H+ <=> Octadecanoyl-[acyl-carrier protein] + NAD+ (R07765, EC 1.3.1.9). Catalysed by enoyl-[acyl-carrier protein] reductase I: fabI.

Modules complete in this genome
* beta-Oxidation, acyl-CoA synthesis (M00086)
* Fatty acid biosynthesis, initiation (M00082)
* Fatty acid biosynthesis, elongation (M00083)
